Valine, leucine and isoleucine degradation in Limosilactobacillus reuteri
Subsystem of Lreu_JCM1112 (Lactobacillus_reuteri_MM41A_GEM), a genome-scale metabolic model of Limosilactobacillus reuteri. It holds 3 reactions and 4 genes.
The model file names no subsystems; reactions are grouped by the subsystem or pathway that their identifiers have in BiGG, VMH, KEGG or MetaCyc, so a group may be only a fragment of its pathway.

reaction | equation | compartment | EC | gene rule | PMID
2-oxoisovalerate dehydrogenase (acylating; 4-methyl-2-oxopentaoate) | 4-Methyl-2-oxopentanoate + CoA + NAD+ => CO2 + Isovaleryl-CoA + NADH | cytosol | 1.2.1.-, 1.2.1.25 | LAR_RS03450 and LAR_RS03445 and LAR_RS03440 and LAR_RS03455 | - Closed in the default model.
2-oxoisovalerate dehydrogenase (acylating; 3-methyl-2-oxobutanoate) | 3-Methyl-2-oxobutanoate + CoA + NAD+ => CO2 + Isobutyryl-CoA + NADH | cytosol | 1.2.1.25 | LAR_RS03450 and LAR_RS03445 and LAR_RS03440 and LAR_RS03455 | - Closed in the default model.
2-oxoisovalerate dehydrogenase (acylating; 3-methyl-2-oxopentanoate) | (S)-3-Methyl-2-oxopentanoate + CoA + NAD+ => 2-Methylbutanoyl-CoA + CO2 + NADH | cytosol | 1.2.1.-, 1.2.1.25 | LAR_RS03450 and LAR_RS03445 and LAR_RS03440 and LAR_RS03455 | - Closed in the default model.